359787.11 (emmamglass/PATHGENN): Pentose and glucuronate interconversions
Organism: Staphylococcus aureus subsp. aureus JH1
9 reactions and 13 genes.
The model file names no subsystems; reactions are grouped by the subsystem or pathway that their identifiers have in BiGG, VMH, KEGG or MetaCyc, so a group may be only a fragment of its pathway.
Identifiers like sau:SA0240 are KEGG genes, often of other species, which seem to stand in for this genome's matching genes.

1. 2,3-cis-polyol(DPN) dehydrogenase (C3-5) (rxn37675_c), EC 1.1.1.9
   Xylitol + NAD <=> D-Lyxulose + NADH + H+  (cytosol)
   Genes: sau:SA0240 or sah:SaurJH1_0239

2. 2,5-dioxopentanoate:NADP+ 5-oxidoreductase (rxn00196_c), EC 1.2.1.26, 1.2.1.3
   2,5-Dioxopentanoate + H2O + NADP <=> NADPH + 2-Oxoglutarate + 2 H+  (cytosol)
   Genes: sau:SA1924 or sah:SaurJH1_2010 or sau:SA0162

3. GALU (rxn38117_c), EC 2.7.7.9
   UTP + Glucose-1-phosphate <=> PPi + UDP-glucose  (cytosol)
   Genes: sau:SA2288

4. CTP:D-ribitol-5-phosphate cytidylyltransferase (rxn02089_c), EC 2.7.7.40
   Ribitol 5-phosphate + CTP <=> CDP-ribitol + PPi  (cytosol)
   Genes: sau:SA0245 or sau:SA0241

5. D-Ribitol-5-phosphate:NADP+ 2-oxidoreductase (rxn01113_c), EC 1.1.1.137, 1.1.1.405
   NADP + Ribitol 5-phosphate <=> NADPH + H+ + D-Ribulose5-phosphate  (cytosol)
   Genes: sau:SA0246 or sau:SA0242

6. ATP:D-ribulose 5-phosphotransferase (rxn15219_c), EC 2.7.1.16
   alpha-D-Ribulose + ATP <=> ADP + H+ + D-Ribulose5-phosphate  (cytosol)
   Genes: sah:SaurJH1_0589

7. D-Altronate:NAD+ 3-oxidoreductase (rxn01857_c), EC 1.1.1.58
   D-Altronate + NAD <=> D-Tagaturonate + NADH + H+  (cytosol)
   Genes: sbu:SpiBuddy_3010

8. ATP:L-ribulose 5-phosphotransferase (rxn01763_c), EC 2.7.1.16
   L-Ribulose + ATP <=> L-ribulose-5-phosphate + ADP + H+  (cytosol)
   Genes: sah:SaurJH1_0589

9. Ribulose Phosphate 3 Epimerase (rxn33862_c), EC 5.-.-.-, 5.1.3.1, 5.1.3.22
   L-ribulose-5-phosphate <=> L-Xylulose 5-phosphate  (cytosol)
   Genes: src:M271_39285

Genes: sau:SA0240, sah:SaurJH1_0239, sau:SA1924, sah:SaurJH1_2010, sau:SA0162, sau:SA2288, src:M271_39285, sau:SA0245, sau:SA0241, sau:SA0246, sau:SA0242, sbu:SpiBuddy_3010, sah:SaurJH1_0589